Pathway: Carbon metabolism - Xanthomonas cerealis
KEGG pathway xcs01200
Organism: Xanthomonas cerealis (Prokaryotes > Bacteria > other Gammaproteobacteria > Xanthomonas)
The steps and any description are KEGG's general ones. This genome's genes are matched to them by orthology.
Only part of this genome's gene assignments is listed here.
Class: Pathway map

Carbon metabolism is the most basic aspect of life. This map presents an overall view of central carbon metabolism, where the number of carbons is shown for each compound denoted by a circle, excluding a cofactor (CoA, CoM, THF, or THMPT) that is replaced by an asterisk. The map contains carbon utilization pathways of glycolysis (map00010), pentose phosphate pathway (map00030), and citrate cycle (map00020), and six known carbon fixation pathways (map00710 and map00720) as well as some pathways of methane metabolism (map00680). The six carbon fixation pathways are: (1) reductive pentose phosphate cycle (Calvin cycle) in plants and cyanobacteria that perform oxygenic photosynthesis, (2) reductive citrate cycle in photosynthetic green sulfur bacteria and some chemolithoautotrophs, (3) 3-hydroxypropionate bi-cycle in photosynthetic green nonsulfur bacteria, two variants of 4-hydroxybutyrate pathways in Crenarchaeota called (4) hydroxypropionate-hydroxybutyrate cycle and (5) dicarboxylate-hydroxybutyrate cycle, and (6) reductive acetyl-CoA pathway in methanogenic bacteria.

Glycolysis (Embden-Meyerhof pathway), glucose => pyruvate (module M00001, complete in this genome)
1) alpha-D-Glucose => alpha-D-Glucose 6-phosphate. ATP + alpha-D-Glucose <=> ADP + alpha-D-Glucose 6-phosphate (R01786, EC 2.7.1.2). Catalysed by glucokinase: KHA79_12075.
2) alpha-D-Glucose 6-phosphate <=> D-Fructose 6-phosphate (R13199, EC 5.3.1.9). Catalysed by glucose-6-phosphate isomerase: pgi (KHA79_08125).
3) D-Fructose 6-phosphate => D-Fructose 1,6-bisphosphate. Reaction R00756 or R05805.
4) D-Fructose 1,6-bisphosphate <=> Glycerone phosphate + D-Glyceraldehyde 3-phosphate. Reaction R01068.
5) Glycerone phosphate <=> D-Glyceraldehyde 3-phosphate. D-Glyceraldehyde 3-phosphate <=> Glycerone phosphate (R01015, EC 5.3.1.1). Catalysed by triosephosphate isomerase (TIM): tpiA (KHA79_12870).
6) D-Glyceraldehyde 3-phosphate <=> 3-Phospho-D-glyceroyl phosphate. D-Glyceraldehyde 3-phosphate + Orthophosphate + NAD+ <=> 3-Phospho-D-glyceroyl phosphate + NADH + H+ (R01061, EC 1.2.1.12). Catalysed by glyceraldehyde 3-phosphate dehydrogenase (phosphorylating): gap (KHA79_04185).
7) 3-Phospho-D-glyceroyl phosphate <=> 3-Phospho-D-glycerate. ATP + 3-Phospho-D-glycerate <=> ADP + 3-Phospho-D-glyceroyl phosphate (R01512, EC 2.7.2.3). Catalysed by phosphoglycerate kinase: KHA79_04220.
8) 3-Phospho-D-glycerate <=> 2-Phospho-D-glycerate. 2-Phospho-D-glycerate <=> 3-Phospho-D-glycerate (R01518, EC 5.4.2.11). Catalysed by 2,3-bisphosphoglycerate-dependent phosphoglycerate mutase: gpmA (KHA79_06705).
9) 2-Phospho-D-glycerate <=> Phosphoenolpyruvate. 2-Phospho-D-glycerate <=> Phosphoenolpyruvate + H2O (R00658, EC 4.2.1.11). Catalysed by enolase 1/2/3: eno (KHA79_08745).
10) Phosphoenolpyruvate => Pyruvate. ATP + Pyruvate <=> ADP + Phosphoenolpyruvate (R00200, EC 2.7.1.40). Catalysed by pyruvate kinase: pyk (KHA79_04230).

Citrate cycle, first carbon oxidation, oxaloacetate => 2-oxoglutarate (module M00010, complete in this genome)
1) Oxaloacetate + Acetyl-CoA <=> Citrate. Citrate + CoA <=> Acetyl-CoA + H2O + Oxaloacetate (R00351, EC 2.3.3.5). Catalysed by 2-methylcitrate synthase: prpC (KHA79_14585).
2) Citrate => Isocitrate. Citrate <=> cis-Aconitate + H2O (R01325, EC 4.2.1.3). Catalysed by aconitate hydratase 2 / 2-methylisocitrate dehydratase: acnB (KHA79_09455); aconitate hydratase A / 2-methylisocitrate dehydratase: acnA (KHA79_09440). Then: Isocitrate <=> cis-Aconitate + H2O (R01900, EC 4.2.1.3). Catalysed by aconitate hydratase 2 / 2-methylisocitrate dehydratase: acnB; aconitate hydratase A / 2-methylisocitrate dehydratase: acnA. Alternatively: Citrate <=> Isocitrate (R01324, EC 4.2.1.3). Catalysed by aconitate hydratase 2 / 2-methylisocitrate dehydratase: acnB; aconitate hydratase A / 2-methylisocitrate dehydratase: acnA.
3) Isocitrate => 2-Oxoglutarate. Isocitrate + NADP+ <=> Oxalosuccinate + NADPH + H+ (R01899, EC 1.1.1.42). Catalysed by isocitrate dehydrogenase: KHA79_02310. Then: Oxalosuccinate <=> 2-Oxoglutarate + CO2 (R00268, EC 1.1.1.42). Catalysed by isocitrate dehydrogenase: KHA79_02310. Alternatively: Isocitrate + NADP+ <=> 2-Oxoglutarate + CO2 + NADPH + H+ (R00267, EC 1.1.1.42). Catalysed by isocitrate dehydrogenase: KHA79_02310. Alternatively: Isocitrate + NAD+ <=> 2-Oxoglutarate + CO2 + NADH + H+ (R00709, EC 1.1.1.41). Catalysed by isocitrate dehydrogenase (NAD+): KHA79_14970.

Pentose phosphate pathway, non-oxidative phase, fructose-6P => ribose-5P (module M00007, complete in this genome)
1) D-Fructose 6-phosphate + D-Glyceraldehyde 3-phosphate <=> D-Erythrose 4-phosphate + D-Xylulose 5-phosphate (R01067, EC 2.2.1.1). Catalysed by transketolase: tkt (KHA79_04075).
2) D-Erythrose 4-phosphate + D-Fructose 6-phosphate <=> Sedoheptulose 7-phosphate + D-Glyceraldehyde 3-phosphate. Sedoheptulose 7-phosphate + D-Glyceraldehyde 3-phosphate <=> D-Erythrose 4-phosphate + D-Fructose 6-phosphate (R08575, EC 2.2.1.2). Catalysed by transaldolase: tal (KHA79_15730).
3) Sedoheptulose 7-phosphate + D-Glyceraldehyde 3-phosphate <=> D-Ribose 5-phosphate + D-Xylulose 5-phosphate (R01641, EC 2.2.1.1). Catalysed by transketolase: tkt.
4) D-Xylulose 5-phosphate <=> D-Ribulose 5-phosphate. Reaction R01529.
5) D-Ribulose 5-phosphate <=> D-Ribose 5-phosphate. D-Ribose 5-phosphate <=> D-Ribulose 5-phosphate (R01056, EC 5.3.1.6). Catalysed by ribose 5-phosphate isomerase A: rpiA (KHA79_03860).

Glycine cleavage system (module M00621, complete in this genome)
1) Glycine + Lipoylprotein <=> [Protein]-S8-aminomethyldihydrolipoyllysine + CO2 (R03425, EC 1.4.4.2). Catalysed by glycine cleavage system P protein (glycine dehydrogenase): gcvP (KHA79_14320).
2) [Protein]-S8-aminomethyldihydrolipoyllysine + Tetrahydrofolate <=> Dihydrolipoylprotein + 5,10-Methylenetetrahydrofolate + Ammonia (R04125, EC 2.1.2.10). Catalysed by glycine cleavage system T protein (aminomethyltransferase): gcvT (KHA79_05895).
3) Dihydrolipoylprotein => Lipoylprotein. Dihydrolipoylprotein + NAD+ <=> Lipoylprotein + NADH + H+ (R03815, EC 1.8.1.4). Catalysed by dihydrolipoyl dehydrogenase: lpdA (KHA79_11370), lpdA (KHA79_17035).
4) From the substrate of step 2: Glycine + Tetrahydrofolate => Ammonia + 5,10-Methylenetetrahydrofolate. Glycine + Tetrahydrofolate + NAD+ <=> 5,10-Methylenetetrahydrofolate + Ammonia + CO2 + NADH + H+ (R01221, EC 1.4.1.27). Catalysed by glycine cleavage system P protein (glycine dehydrogenase): gcvP; dihydrolipoyl dehydrogenase: lpdA; glycine cleavage system T protein (aminomethyltransferase): gcvT; glycine cleavage system H protein: gcvH (KHA79_05900).

Glyoxylate cycle (module M00012, complete in this genome)
1) Acetyl-CoA + Oxaloacetate <=> Citrate. Reaction R00351 (prpC), as in step 1 of module M00010.
2) Citrate => cis-Aconitate. Reaction R01325 (acnB, acnA), as in step 2 of module M00010.
3) cis-Aconitate => Isocitrate. Reaction R01900 (acnB, acnA), as in step 2 of module M00010.
4) Isocitrate => Glyoxylate. Isocitrate <=> Succinate + Glyoxylate (R00479, EC 4.1.3.1). Catalysed by isocitrate/methylisocitrate lyase: aceA (KHA79_01270).
5) Acetyl-CoA + Glyoxylate <=> (S)-Malate. (S)-Malate + CoA <=> Acetyl-CoA + H2O + Glyoxylate (R00472, EC 2.3.3.9). Catalysed by malate synthase: aceB (KHA79_01265).
6) (S)-Malate <=> Oxaloacetate. Reaction R00342.

Entner-Doudoroff pathway, glucose-6P => glyceraldehyde-3P + pyruvate (module M00008, complete in this genome)
1) beta-D-Glucose 6-phosphate => D-Glucono-1,5-lactone 6-phosphate. Reaction R02736.
2) D-Glucono-1,5-lactone 6-phosphate => 6-Phospho-D-gluconate. D-Glucono-1,5-lactone 6-phosphate + H2O <=> 6-Phospho-D-gluconate (R02035, EC 3.1.1.31). Catalysed by 6-phosphogluconolactonase: pgl (KHA79_12080).
3) 6-Phospho-D-gluconate => 2-Dehydro-3-deoxy-6-phospho-D-gluconate. 6-Phospho-D-gluconate <=> 2-Dehydro-3-deoxy-6-phospho-D-gluconate + H2O (R02036, EC 4.2.1.12). Catalysed by phosphogluconate dehydratase: edd (KHA79_12085).
4) 2-Dehydro-3-deoxy-6-phospho-D-gluconate <=> D-Glyceraldehyde 3-phosphate + Pyruvate. Reaction R05605.

Pentose phosphate pathway (Pentose phosphate cycle) (module M00004, partly present)
1) beta-D-Glucose 6-phosphate => D-Glucono-1,5-lactone 6-phosphate. Reaction R02736 or R10907.
2) D-Glucono-1,5-lactone 6-phosphate => 6-Phospho-D-gluconate. Reaction R02035 (pgl), as in step 2 of module M00008.
3) 6-Phospho-D-gluconate => D-Ribulose 5-phosphate. 6-Phospho-D-gluconate + NADP+ <=> D-Ribulose 5-phosphate + CO2 + NADPH + H+ (R01528, EC 1.1.1.44). Catalysed by 6-phosphogluconate dehydrogenase: gnd (KHA79_03195). Alternatively: 6-Phospho-D-gluconate + NAD+ <=> D-Ribulose 5-phosphate + CO2 + NADH + H+ (R10221, EC 1.1.1.343). Catalysed by 6-phosphogluconate dehydrogenase: gnd.
4) D-Ribulose 5-phosphate <=> D-Xylulose 5-phosphate. Reaction R01529.
5) From the product of step 3: D-Ribulose 5-phosphate <=> D-Ribose 5-phosphate. Reaction R01056 (rpiA), as in step 5 of module M00007.
6) D-Ribose 5-phosphate + D-Xylulose 5-phosphate <=> Sedoheptulose 7-phosphate + D-Glyceraldehyde 3-phosphate. Reaction R01641 (tkt), as in step 3 of module M00007.
7) Sedoheptulose 7-phosphate + D-Glyceraldehyde 3-phosphate <=> D-Erythrose 4-phosphate + D-Fructose 6-phosphate. Reaction R08575 (tal), as in step 2 of module M00007.
8) D-Erythrose 4-phosphate + D-Xylulose 5-phosphate <=> D-Fructose 6-phosphate + D-Glyceraldehyde 3-phosphate. Reaction R01067 (tkt), as in step 1 of module M00007.
9) D-Fructose 6-phosphate <=> alpha-D-Glucose 6-phosphate. Reaction R13199 (pgi), as in step 2 of module M00001.
10) alpha-D-Glucose 6-phosphate <=> beta-D-Glucose 6-phosphate (R02739, EC 5.3.1.9). Catalysed by glucose-6-phosphate isomerase: pgi.

Citrate cycle (TCA cycle, Krebs cycle) (module M00009, partly present)
1) Acetyl-CoA + Oxaloacetate <=> Citrate. Reaction R00351 (prpC), as in step 1 of module M00010.
2) Citrate => Isocitrate. Reaction R01325 (acnB, acnA), as in step 2 of module M00010. Then: Reaction R01900 (acnB, acnA), as in step 2 of module M00010. Alternatively: Reaction R01324 (acnB, acnA), as in step 2 of module M00010.
3) Isocitrate => 2-Oxoglutarate. Reaction R01899 (KHA79_02310), as in step 3 of module M00010. Then: Reaction R00268 (KHA79_02310), as in step 3 of module M00010. Alternatively: Reaction R00267 (KHA79_02310), as in step 3 of module M00010. Alternatively: Reaction R00709 (KHA79_14970), as in step 3 of module M00010.
4) 2-Oxoglutarate + Enzyme N6-(lipoyl)lysine => [Dihydrolipoyllysine-residue succinyltransferase] S-succinyldihydrolipoyllysine. Reaction R00621 then R03316 or R01700.
5) [Dihydrolipoyllysine-residue succinyltransferase] S-succinyldihydrolipoyllysine => Succinyl-CoA + Enzyme N6-(dihydrolipoyl)lysine. Succinyl-CoA + Enzyme N6-(dihydrolipoyl)lysine <=> CoA + [Dihydrolipoyllysine-residue succinyltransferase] S-succinyldihydrolipoyllysine (R02570, EC 2.3.1.61). Catalysed by 2-oxoglutarate dehydrogenase E2 component (dihydrolipoamide succinyltransferase): sucB (KHA79_11365).
6) Enzyme N6-(dihydrolipoyl)lysine => Enzyme N6-(lipoyl)lysine. Enzyme N6-(dihydrolipoyl)lysine + NAD+ <=> Enzyme N6-(lipoyl)lysine + NADH + H+ (R07618, EC 1.8.1.4). Catalysed by dihydrolipoyl dehydrogenase: lpdA.
7) Succinyl-CoA <=> Succinate. ATP + Succinate + CoA <=> ADP + Orthophosphate + Succinyl-CoA (R00405, EC 6.2.1.5). Catalysed by succinyl-CoA synthetase alpha subunit: sucD (KHA79_04570); succinyl-CoA synthetase beta subunit: sucC (KHA79_04565). Alternatively: Succinyl-CoA + Acetate <=> Acetyl-CoA + Succinate (R10343, EC 2.8.3.18). Catalysed by succinyl-CoA:acetate CoA-transferase: KHA79_17705.
8) Succinate <=> Fumarate. Quinone + Succinate <=> Hydroquinone + Fumarate (R02164, EC 1.3.5.1). Catalysed by succinate dehydrogenase flavoprotein subunit: KHA79_12040; succinate dehydrogenase iron-sulfur subunit: KHA79_12035; succinate dehydrogenase cytochrome b subunit: sdhC (KHA79_12050); succinate dehydrogenase membrane anchor subunit: sdhD (KHA79_12045).
9) Fumarate <=> (S)-Malate. Reaction R01082.
10) (S)-Malate => Oxaloacetate. Reaction R00342 or R00361.

Further reactions
* Acetyl-CoA => Malonyl-CoA. ATP + Acetyl-CoA + HCO3- <=> ADP + Orthophosphate + Malonyl-CoA (R00742, EC 6.4.1.2). Catalysed by acetyl-CoA carboxylase, biotin carboxylase subunit: accC (KHA79_17765); acetyl-CoA carboxylase carboxyl transferase subunit alpha: KHA79_07085.
* Crotonoyl-CoA <=> (S)-3-Hydroxybutanoyl-CoA. (S)-3-Hydroxybutanoyl-CoA <=> Crotonoyl-CoA + H2O (R03026, EC 4.2.1.150). Catalysed by short-chain-enoyl-CoA hydratase: KHA79_07405.
* Phosphoenolpyruvate => Oxaloacetate. Orthophosphate + Oxaloacetate <=> H2O + Phosphoenolpyruvate + CO2 (R00345, EC 4.1.1.31). Catalysed by phosphoenolpyruvate carboxylase: ppc (KHA79_16035).
* Hydrogen peroxide => Oxygen. 2 Hydrogen peroxide <=> Oxygen + 2 H2O (R00009, EC 1.11.1.6). Catalysed by catalase: katB (KHA79_01530).
* Acetate => Acetyl-CoA. ATP + Acetate + CoA <=> AMP + Diphosphate + Acetyl-CoA (R00235, EC 6.2.1.1). Catalysed by acetyl-CoA synthetase: acs (KHA79_19210).
* 10-Formyltetrahydrofolate => 5,10-Methenyltetrahydrofolate. 5,10-Methenyltetrahydrofolate + H2O <=> 10-Formyltetrahydrofolate + H+ (R01655, EC 3.5.4.9). Catalysed by methylenetetrahydrofolate dehydrogenase (NADP+) / methenyltetrahydrofolate cyclohydrolase: folD (KHA79_10650).
* 5,10-Methenyltetrahydrofolate => 5,10-Methylenetetrahydrofolate. 5,10-Methylenetetrahydrofolate + NADP+ <=> 5,10-Methenyltetrahydrofolate + NADPH (R01220, EC 1.5.1.5). Catalysed by methylenetetrahydrofolate dehydrogenase (NADP+) / methenyltetrahydrofolate cyclohydrolase: folD.
* 5,10-Methylenetetrahydrofolate => 5-Methyltetrahydrofolate. 5-Methyltetrahydrofolate + NAD+ <=> 5,10-Methylenetetrahydrofolate + NADH + H+ (R07168, EC 1.5.1.54). Catalysed by methylenetetrahydrofolate reductase (NADH): metF (KHA79_16070).
* 3-Phosphonooxypyruvate => O-Phospho-L-serine. O-Phospho-L-serine + 2-Oxoglutarate <=> 3-Phosphonooxypyruvate + L-Glutamate (R04173, EC 2.6.1.52). Catalysed by phosphoserine aminotransferase: serC (KHA79_10925).
* O-Acetyl-L-serine + Hydrogen sulfide => L-Cysteine. O-Acetyl-L-serine + Hydrogen sulfide <=> L-Cysteine + Acetate (R00897, EC 2.5.1.47). Catalysed by cysteine synthase: KHA79_16905.
* 2-Methylcitrate => 2-Methyl-trans-aconitate. 2-Methylcitrate <=> 2-Methyl-trans-aconitate + H2O (R11263, EC 4.2.1.117). Catalysed by 2-methylcitrate dehydratase (2-methyl-trans-aconitate forming): acnD (KHA79_14580).
* 2-Methyl-trans-aconitate <=> (Z)-But-2-ene-1,2,3-tricarboxylate (R11264, EC 5.3.3.-). Catalysed by 2-methylaconitate isomerase: prpF (KHA79_14560).
* (Z)-But-2-ene-1,2,3-tricarboxylate <=> (2S,3R)-3-Hydroxybutane-1,2,3-tricarboxylate. (2S,3R)-3-Hydroxybutane-1,2,3-tricarboxylate <=> (Z)-But-2-ene-1,2,3-tricarboxylate + H2O (R04425, EC 4.2.1.99). Catalysed by aconitate hydratase 2 / 2-methylisocitrate dehydratase: acnB; aconitate hydratase A / 2-methylisocitrate dehydratase: acnA.
* Pyruvate => Acetyl-CoA. Pyruvate + CoA + NAD+ <=> Acetyl-CoA + CO2 + NADH + H+ (R00209, EC 1.2.1.104). Catalysed by pyruvate dehydrogenase E1 component: aceE (KHA79_17615); dihydrolipoyl dehydrogenase: lpdA; pyruvate dehydrogenase E2 component (dihydrolipoyllysine-residue acetyltransferase): aceF (KHA79_17040).
* 2-Oxoglutarate => Succinyl-CoA. 2-Oxoglutarate + CoA + NAD+ <=> Succinyl-CoA + CO2 + NADH + H+ (R08549, EC 1.2.1.105). Catalysed by dihydrolipoyl dehydrogenase: lpdA; 2-oxoglutarate dehydrogenase E2 component (dihydrolipoamide succinyltransferase): sucB.
* alpha-D-Glucose 6-phosphate <=> beta-D-Fructose 6-phosphate (R02740, EC 5.3.1.9). Catalysed by glucose-6-phosphate isomerase: pgi.
* L-Serine => Ammonia + Pyruvate. L-Serine <=> Pyruvate + Ammonia (R00220, EC 4.3.1.19). Catalysed by threonine dehydratase: KHA79_03705.
* Formaldehyde => Formate. S-Formylglutathione + H2O <=> Formate + Glutathione (R00527, EC 3.1.2.12). Catalysed by S-formylglutathione hydrolase: fghA (KHA79_03400).
* Formaldehyde => Formate. Glutathione + Formaldehyde <=> S-(Hydroxymethyl)glutathione (R06982, EC 4.4.1.22). Catalysed by S-(hydroxymethyl)glutathione synthase: gfa (KHA79_03395).

Other genes on the map
* prpB (KHA79_14595): methylisocitrate lyase [K03417; EC 4.1.3.30]

Modules complete in this genome
* Citrate cycle, first carbon oxidation, oxaloacetate => 2-oxoglutarate (M00010)
* Citrate cycle, second carbon oxidation, 2-oxoglutarate => oxaloacetate (M00011)
* Glyoxylate cycle (M00012)
* Glycolysis, core module involving three-carbon compounds (M00002)
* Glycolysis (Embden-Meyerhof pathway), glucose => pyruvate (M00001)
* Pentose phosphate pathway, non-oxidative phase, fructose-6P => ribose-5P (M00007)
* Entner-Doudoroff pathway, glucose-6P => glyceraldehyde-3P + pyruvate (M00008)
* Glycine cleavage system (M00621)
* Pyruvate oxidation, pyruvate => acetyl-CoA (M00307)
* Methylcitrate cycle (M00982)
